Aminobenzoate degradation in Bacillus clausii (strain KSM-K16)
Subsystem of Path2Models BMID000000140784, a genome-scale metabolic model of Bacillus clausii (strain KSM-K16). It holds 14 reactions and 15 genes.
The model assigns no subsystems; reactions are grouped by the KEGG pathway of their KEGG reaction, so a group may be only a fragment of its pathway. Arrows are two-way because the pipeline did not curate directions.

1. (S)-3-Hydroxybutanoyl-CoA hydro-lyase (MNXR1863_i), EC 4.2.1.-, 4.2.1.116, 4.2.1.17, 4.2.1.55
   H2O + crotonoyl-CoA(4-) <-> (S)-3-hydroxybutanoyl-CoA(4-)  (intracellular)
   Genes: ABC2671 or MetaCyc_GHMP_3072_MONOMER

2. R07833 (MNXR60528_i), EC 2.3.1.-
   CoA + 3-hydroxy-5- oxohexanoyl-CoA <-> acetyl-CoA(4-) + (S)-3-hydroxybutanoyl-CoA(4-)  (intracellular)
   Genes: ABC0742 or ABC1043

3. 4-Nitrophenyl phosphate phosphohydrolase (MNXR6332_i), EC 3.1.3.1, 3.1.3.2, 3.1.3.41
   H2O + 4-nitrophenyl phosphate <-> H(+) + 4-nitrophenolate + phosphate  (intracellular)
   Genes: ABC0731 or ABC3952 or ABC2945 or MetaCyc_GHMP_3027_MONOMER

4. R05548 (MNXR59877_i), EC 3.1.8.1
   H2O + paraoxon <-> 2 H(+) + diethylphosphate + 4-nitrophenolate  (intracellular)
   Genes: MetaCyc_GHMP_705_MONOMER

5. R05486 (MNXR36186_i)
   H2O + diethylthiophosphate <-> H(+) + diethylphosphate + hydrogen sulfide  (intracellular)

6. R05421 (MNXR16090_i), EC 3.1.8.1
   H2O + parathion <-> 2 H(+) + diethylthiophosphate + 4-nitrophenolate  (intracellular)
   Genes: MetaCyc_GHMP_705_MONOMER

7. R07697 (MNXR17476_i), EC 1.14.-.-
   boric acid + phenol <-> phenylboronic acid + dioxygen  (intracellular)
   Genes: ABC0972

8. R06851 (MNXR16938_i), EC 1.14.13.-
   H2O + NADP(+) + benzene-1,2,4-triol <-> H(+) + hydroquinone + dioxygen + NADPH  (intracellular)
   Genes: ABC3398

9. R05265 (MNXR15996_i), EC 1.14.-.-
   3 H(+) + 2-hydroxy-4-nitrophenolate + dioxygen <-> nitrite + H2O + benzene-1,2,4-triol  (intracellular)
   Genes: ABC0972

10. nitrobenzene 1,2-dioxygenase (MNXR17485_i), EC 1.14.-.-
   H(+) + dioxygen + nitrobenzene <-> nitrite + catechol  (intracellular)
   Genes: ABC0972

11. aniline dioxygenase (MNXR17479_i), EC 1.14.-.-
   dioxygen + aniline <-> NH4(+) + catechol  (intracellular)
   Genes: ABC0972

12. Acylamide aminohydrolase (MNXR9831_i), EC 3.5.1.13, 3.5.1.4, 3.5.5.1
   H2O + benzamide <-> NH4(+) + benzoate  (intracellular)
   Genes: ABC2593 or ABC3731

13. Benzoyl phosphate phosphohydrolase (MNXR59251_i), EC 3.6.1.7
   H2O + Benzoyl phosphate <-> 2 H(+) + benzoate + phosphate  (intracellular)
   Genes: ABC2132

14. R05420 (MNXR59847_i), EC 3.1.1.-, 3.1.1.92
   H2O + 4-sulfomuconolactone <-> H(+) + maleylacetate + HSO(3)(-)  (intracellular)
   Genes: ABC3499